1563.0 (lanl/friendlyNets): superpathway of chorismate metabolism
Organism: Desulfosporosinus orientis
4 reactions and 3 genes.
The model file names no subsystems; reactions are grouped by the subsystem or pathway that their identifiers have in BiGG, VMH, KEGG or MetaCyc, so a group may be only a fragment of its pathway.

1. 1,4-dihydroxy-2-naphthoate octaprenyltransferase (rxn08333_c0), EC 2.5.1.74
   1-4-Dihydroxy-2-naphthoate + Farnesylfarnesylgeraniol => 2-Demethylmenaquinol 8 + CO2 + PPi  (cytosol)
   Genes: AET69660.1

2. S-adenosylmethione:2-demthylmenaquinole methyltransferase (menaquinone 8) (rxn08130_c0), EC 2.1.1.163
   S-Adenosyl-L-methionine + 2-Demethylmenaquinol 8 <=> S-Adenosyl-homocysteine + H+ + Menaquinol 8  (cytosol)
   Genes: AET68926.1

3. GTP 7,8-8,9-dihydrolase (rxn00299_c0), EC 3.5.4.16
   H2O + GTP => Formate + H+ + 7,8-Dihydroneopterin 3'-triphosphate  (cytosol)
   Genes: AET68836.1

4. 5-demethylubiquinone-8 methyltransferase (rxn40674_c0), EC 2.1.1.64
   S-Adenosyl-L-methionine + 2-Octaprenyl-3-methyl-5-hydroxy-6-methoxy-1,4-benzoquinone => S-Adenosyl-homocysteine + H+ + Ubiquinol-8  (cytosol)